A KEGG organism pathway
Organism: Chlamydia pneumoniae J138 (Prokaryotes > Bacteria > Chlamydiota > Chlamydia)
Derived from the reference map by orthology, which does not show that the pathway is active here.

[Reactions]
Nicotinate D-ribonucleotide => Nicotinate D-ribonucleoside. Nicotinate D-ribonucleotide + H2O <=> Nicotinate D-ribonucleoside + Orthophosphate (R03346, EC 3.1.3.5). Catalysed by 5'/3'-nucleotidase: surE.
Nicotinamide D-ribonucleotide => Nicotinamide-beta-riboside. Nicotinamide D-ribonucleotide + H2O <=> Nicotinamide-beta-riboside + Orthophosphate (R02323, EC 3.1.3.5). Catalysed by 5'/3'-nucleotidase: surE.

The pathway described above: Nicotinate and nicotinamide metabolism - Chlamydia pneumoniae J138
KEGG pathway cpj00760
Class: Metabolism > Metabolism of cofactors and vitamins
